One subsystem of modelKMX_Glucoseoxidase (edkerk/pcSecYeastSpecies), a genome-scale metabolic model of an organism or community that the file does not name: 21477 reactions and 269 genes (part 50 of 103).
The model file names no subsystems; reactions are grouped by the subsystem or pathway that their identifiers have in BiGG, VMH, KEGG or MetaCyc, so a group may be only a fragment of its pathway.

reaction | equation | compartment | EC | gene rule | PMID
r_1419_8_fwd_complex_formation | KLMA_20592_folding [cell envelope] => r 1419 8 fwd complex [cytoplasm] | several | - | - | -
r_1419_8_rvs_complex_formation | KLMA_20592_folding [cell envelope] => r 1419 8 rvs complex [cytoplasm] | several | - | - | -
r_1423_8_fwd_complex_formation | KLMA_20592_folding [cell envelope] => r 1423 8 fwd complex [cytoplasm] | several | - | - | -
r_1423_8_rvs_complex_formation | KLMA_20592_folding [cell envelope] => r 1423 8 rvs complex [cytoplasm] | several | - | - | -
r_1424_10_fwd_complex_formation | KLMA_20592_folding [cell envelope] => r 1424 10 fwd complex [cytoplasm] | several | - | - | -
r_1424_10_rvs_complex_formation | KLMA_20592_folding [cell envelope] => r 1424 10 rvs complex [cytoplasm] | several | - | - | -
r_1425_16_fwd_complex_formation | KLMA_20592_folding [cell envelope] => r 1425 16 fwd complex [cytoplasm] | several | - | - | -
r_1425_16_rvs_complex_formation | KLMA_20592_folding [cell envelope] => r 1425 16 rvs complex [cytoplasm] | several | - | - | -
r_1428_3_fwd_complex_formation | KLMA_20592_folding [cell envelope] => r 1428 3 fwd complex [cytoplasm] | several | - | - | -
r_1428_3_rvs_complex_formation | KLMA_20592_folding [cell envelope] => r 1428 3 rvs complex [cytoplasm] | several | - | - | -
r_1430_8_fwd_complex_formation | KLMA_20592_folding [cell envelope] => r 1430 8 fwd complex [cytoplasm] | several | - | - | -
r_1430_8_rvs_complex_formation | KLMA_20592_folding [cell envelope] => r 1430 8 rvs complex [cytoplasm] | several | - | - | -
r_1431_8_fwd_complex_formation | KLMA_20592_folding [cell envelope] => r 1431 8 fwd complex [cytoplasm] | several | - | - | -
r_1431_8_rvs_complex_formation | KLMA_20592_folding [cell envelope] => r 1431 8 rvs complex [cytoplasm] | several | - | - | -
r_1432_6_fwd_complex_formation | KLMA_20592_folding [cell envelope] => r 1432 6 fwd complex [cytoplasm] | several | - | - | -
r_1432_6_rvs_complex_formation | KLMA_20592_folding [cell envelope] => r 1432 6 rvs complex [cytoplasm] | several | - | - | -
r_1433_7_fwd_complex_formation | KLMA_20592_folding [cell envelope] => r 1433 7 fwd complex [cytoplasm] | several | - | - | -
r_1433_7_rvs_complex_formation | KLMA_20592_folding [cell envelope] => r 1433 7 rvs complex [cytoplasm] | several | - | - | -
r_1437_7_fwd_complex_formation | KLMA_20592_folding [cell envelope] => r 1437 7 fwd complex [cytoplasm] | several | - | - | -
r_1437_7_rvs_complex_formation | KLMA_20592_folding [cell envelope] => r 1437 7 rvs complex [cytoplasm] | several | - | - | -
r_1438_3_fwd_complex_formation | KLMA_20592_folding [cell envelope] => r 1438 3 fwd complex [cytoplasm] | several | - | - | -
r_1438_3_rvs_complex_formation | KLMA_20592_folding [cell envelope] => r 1438 3 rvs complex [cytoplasm] | several | - | - | -
r_1439_3_fwd_complex_formation | KLMA_20592_folding [cell envelope] => r 1439 3 fwd complex [cytoplasm] | several | - | - | -
r_1439_3_rvs_complex_formation | KLMA_20592_folding [cell envelope] => r 1439 3 rvs complex [cytoplasm] | several | - | - | -
r_1440_3_fwd_complex_formation | KLMA_20592_folding [cell envelope] => r 1440 3 fwd complex [cytoplasm] | several | - | - | -
r_1440_3_rvs_complex_formation | KLMA_20592_folding [cell envelope] => r 1440 3 rvs complex [cytoplasm] | several | - | - | -
r_1442_8_fwd_complex_formation | KLMA_20592_folding [cell envelope] => r 1442 8 fwd complex [cytoplasm] | several | - | - | -
r_1442_8_rvs_complex_formation | KLMA_20592_folding [cell envelope] => r 1442 8 rvs complex [cytoplasm] | several | - | - | -
r_1452_18_fwd_complex_formation | KLMA_20592_folding [cell envelope] => r 1452 18 fwd complex [cytoplasm] | several | - | - | -
r_1452_18_rvs_complex_formation | KLMA_20592_folding [cell envelope] => r 1452 18 rvs complex [cytoplasm] | several | - | - | -
r_1455_14_fwd_complex_formation | KLMA_20592_folding [cell envelope] => r 1455 14 fwd complex [cytoplasm] | several | - | - | -
r_1455_14_rvs_complex_formation | KLMA_20592_folding [cell envelope] => r 1455 14 rvs complex [cytoplasm] | several | - | - | -
r_1460_21_fwd_complex_formation | KLMA_20592_folding [cell envelope] => r 1460 21 fwd complex [cytoplasm] | several | - | - | -
r_1460_21_rvs_complex_formation | KLMA_20592_folding [cell envelope] => r 1460 21 rvs complex [cytoplasm] | several | - | - | -
r_1464_21_fwd_complex_formation | KLMA_20592_folding [cell envelope] => r 1464 21 fwd complex [cytoplasm] | several | - | - | -
r_1464_21_rvs_complex_formation | KLMA_20592_folding [cell envelope] => r 1464 21 rvs complex [cytoplasm] | several | - | - | -
r_1466_8_fwd_complex_formation | KLMA_20592_folding [cell envelope] => r 1466 8 fwd complex [cytoplasm] | several | - | - | -
r_1466_8_rvs_complex_formation | KLMA_20592_folding [cell envelope] => r 1466 8 rvs complex [cytoplasm] | several | - | - | -
r_1467_15_fwd_complex_formation | KLMA_20592_folding [cell envelope] => r 1467 15 fwd complex [cytoplasm] | several | - | - | -
r_1467_15_rvs_complex_formation | KLMA_20592_folding [cell envelope] => r 1467 15 rvs complex [cytoplasm] | several | - | - | -
r_1495_8_fwd_complex_formation | KLMA_20592_folding [cell envelope] => r 1495 8 fwd complex [cytoplasm] | several | - | - | -
r_1495_8_rvs_complex_formation | KLMA_20592_folding [cell envelope] => r 1495 8 rvs complex [cytoplasm] | several | - | - | -
KLMA_20600 Signal peptidase | H2O [cytoplasm] + KLMA 20600 translocate 3 [cytoplasm] => KLMA_20600 [endoplasmic reticulum] + KLMA_20600_sp [endoplasmic reticulum] | several | - | - | -
KLMA_20600_ERNG_NG_OSTC_complex ER N-glycosylation | 2 Glucose(3)Mannose(9)GlucoseNAc(2)-PP-dolichol [endoplasmic reticulum] + KLMA_20600 [endoplasmic reticulum] => 2 dolichyl phosphate[endoplasmic reticulum] + KLMA_20600_G3M9 [endoplasmic reticulum] | several | - | - | -
KLMA_20600_export sp to cytosol | KLMA_20600_sp [endoplasmic reticulum] => KLMA 20600 sp [cytoplasm] | several | - | - | -
KLMA 20600 M9 ERADM sec Sbh1p Sss1p Ssh1p Cdc48p Ubx2p Ufd1p Npl4p complex | 8 Ubiquitin for Transfer [cytoplasm] + KLMA_20600_M9_misf_G5 [endoplasmic reticulum] => 8 Ubiquitin [cytoplasm] + KLMA 20600 M9 misf G6 [cytoplasm] | several | - | - | -
KLMA 20600 M9 ERAD sec Dsk2p Rad23p Png1p Uba1p complex | KLMA 20600 M9 misf G6 [cytoplasm] => 4 N-acetyl-alpha-D-glucosamine 1-phosphate [cytoplasm] + 14 D-mannose [endoplasmic reticulum] + KLMA 20600 misfolding [cytoplasm] | several | - | - | -
KLMA 20600 M8 GNG G4 mature GLER COPI formation Arf1p Gea1p Gea2p Rer1p Erd2p Cop1p Sec26p Sec27p Sec21p Ret2p Sec28p Ret3p | 2 H2O [cytoplasm] + 2 GTP [cytoplasm] + KLMA 20600 M8 GNG G4 mature[Golgi] [Golgi] => 2 H+ [cytoplasm] + 2 phosphate [cytoplasm] + 2 GDP [cytoplasm] + KLMA 20600 M8 GNG G4 mature COPI G1 [cytoplasm] | several | - | - | -
KLMA 20600 M8 GNG G4 mature GLER COPI uncoating and fission Rer1p Ret2p Cop1p Sec27p Sec21p Bet1p | KLMA 20600 M8 GNG G4 mature COPI G1 [cytoplasm] => KLMA_20600_mature [endoplasmic reticulum] | several | - | - | -
Importing KLMA_20608 into mm | KLMA 20608 peptide [cytoplasm] => KLMA_20608_peptide [mitochondrial membrane] | several | - | - | -
export KLMA_20608 subunit from mm | KLMA_20608_subunit [mitochondrial membrane] => KLMA 20608 subunit [cytoplasm] | several | - | - | -
KLMA_20612 Signal peptidase | H2O [cytoplasm] + KLMA 20612 translocate 3 [cytoplasm] => KLMA_20612 [endoplasmic reticulum] + KLMA_20612_sp [endoplasmic reticulum] | several | - | - | -
KLMA_20612_OG_EROG_Pmt2p_Pmt5p_Pmt1p_Pmt6p_Pmt4p_Pmt3p_complex ER O-glycosylation | dolichyl D-mannosyl phosphate [endoplasmic reticulum] + KLMA_20612 [endoplasmic reticulum] => dolichyl phosphate[endoplasmic reticulum] + KLMA_20612_OG_M1 [endoplasmic reticulum] | several | - | - | -
KLMA_20612_OG_M1_ERNG_NG_OSTC_complex ER N-glycosylation | 2 Glucose(3)Mannose(9)GlucoseNAc(2)-PP-dolichol [endoplasmic reticulum] + KLMA_20612_OG_M1 [endoplasmic reticulum] => 2 dolichyl phosphate[endoplasmic reticulum] + KLMA_20612_OG_M1_G3M9 [endoplasmic reticulum] | several | - | - | -
KLMA_20612_export sp to cytosol | KLMA_20612_sp [endoplasmic reticulum] => KLMA 20612 sp [cytoplasm] | several | - | - | -
KLMA_20612_OG_M1_M9_Survaliancecplx formation of misfoled protein_Yos9p_Hrd1p_Hrd3p | 8 Ubiquitin for Transfer [cytoplasm] + KLMA_20612_OG_M1_M9_misf_G5 [endoplasmic reticulum] => 8 Ubiquitin [cytoplasm] + KLMA 20612 OG M1 M9 misf G6 [cytoplasm] | several | - | - | -
KLMA 20612 OG M1 M9 ERAD sec Dsk2p Rad23p Png1p Uba1p complex | KLMA 20612 OG M1 M9 misf G6 [cytoplasm] => 4 N-acetyl-alpha-D-glucosamine 1-phosphate [cytoplasm] + 15 D-mannose [endoplasmic reticulum] + KLMA 20612 misfolding [cytoplasm] | several | - | - | -
KLMA 20612 OG M1 M8 GNG G4 GOG G2 mature CPYI Gga1p Gga2p Arf1p Apl4p Apl2p Apm1p Aps1p Chc1p Clc1p Pep12p Vps45p Vps5p Swa2p | 4 H2O [cytoplasm] + 4 GTP [cytoplasm] + KLMA 20612 OG M1 M8 GNG G4 GOG G2 mature[Golgi] [Golgi] => 4 H+ [cytoplasm] + 4 phosphate [cytoplasm] + 4 GDP [cytoplasm] + KLMA 20612 OG M1 M8 GNG G4 GOG G2 mature CPY G1 [vacuole] | several | - | - | -
KLMA 20612 OG M1 M8 GNG G4 GOG G2 mature CPYII Vps4p Vps27p Apl6p Aps3p Apm3p Apl5p Vam3p | ATP [cytoplasm] + H2O [cytoplasm] + KLMA 20612 OG M1 M8 GNG G4 GOG G2 mature CPY G1 [vacuole] => H+ [cytoplasm] + ADP [cytoplasm] + phosphate [cytoplasm] + KLMA 20612 folding [vacuole] | several | - | - | -
r_0120_2_fwd_complex_formation | KLMA 20612 folding [vacuole] => r 0120 2 fwd complex [cytoplasm] | several | - | - | -
r_0120_2_rvs_complex_formation | KLMA 20612 folding [vacuole] => r 0120 2 rvs complex [cytoplasm] | several | - | - | -
KLMA_20626 Signal peptidase | H2O [cytoplasm] + KLMA 20626 translocate 3 [cytoplasm] => KLMA_20626 [endoplasmic reticulum] + KLMA_20626_sp [endoplasmic reticulum] | several | - | - | -
KLMA_20626_OG_EROG_Pmt2p_Pmt5p_Pmt1p_Pmt6p_Pmt4p_Pmt3p_complex ER O-glycosylation | dolichyl D-mannosyl phosphate [endoplasmic reticulum] + KLMA_20626 [endoplasmic reticulum] => dolichyl phosphate[endoplasmic reticulum] + KLMA_20626_OG_M1 [endoplasmic reticulum] | several | - | - | -
KLMA_20626_export sp to cytosol | KLMA_20626_sp [endoplasmic reticulum] => KLMA 20626 sp [cytoplasm] | several | - | - | -
KLMA_20626_OG_M1_Survaliancecplx formation of misfoled protein_Yos9p_Hrd1p_Hrd3p | 8 Ubiquitin for Transfer [cytoplasm] + KLMA_20626_OG_M1_misf_G5 [endoplasmic reticulum] => 8 Ubiquitin [cytoplasm] + KLMA 20626 OG M1 misf G6 [cytoplasm] | several | - | - | -
KLMA 20626 OG M1 ERAD sec Dsk2p Rad23p Png1p Uba1p complex | KLMA 20626 OG M1 misf G6 [cytoplasm] => D-mannose [endoplasmic reticulum] + KLMA 20626 misfolding [cytoplasm] | several | - | - | -
KLMA 20626 OG M1 GOG G2 mature transportFromGolgiToOthercompartment | KLMA 20626 OG M1 GOG G2 mature[Golgi] [Golgi] => KLMA 20626 folding [mitochondrion] | several | - | - | -
r_1223_6_complex_formation | KLMA 20626 folding [mitochondrion] => r 1223 6 complex [cytoplasm] | several | - | - | -
r_1225_6_complex_formation | KLMA 20626 folding [mitochondrion] => r 1225 6 complex [cytoplasm] | several | - | - | -
r_1227_6_complex_formation | KLMA 20626 folding [mitochondrion] => r 1227 6 complex [cytoplasm] | several | - | - | -
r_1229_6_complex_formation | KLMA 20626 folding [mitochondrion] => r 1229 6 complex [cytoplasm] | several | - | - | -
r_1231_6_complex_formation | KLMA 20626 folding [mitochondrion] => r 1231 6 complex [cytoplasm] | several | - | - | -
r_1280_6_complex_formation | KLMA 20626 folding [mitochondrion] => r 1280 6 complex [cytoplasm] | several | - | - | -
r_1287_6_complex_formation | KLMA 20626 folding [mitochondrion] => r 1287 6 complex [cytoplasm] | several | - | - | -
r_1290_6_complex_formation | KLMA 20626 folding [mitochondrion] => r 1290 6 complex [cytoplasm] | several | - | - | -
r_1300_5_complex_formation | KLMA 20626 folding [mitochondrion] => r 1300 5 complex [cytoplasm] | several | - | - | -
r_1302_6_complex_formation | KLMA 20626 folding [mitochondrion] => r 1302 6 complex [cytoplasm] | several | - | - | -
KLMA_20638_Post_translation_PSTA_sec_BIP_NEFS_complex | 14 ATP [cytoplasm] + 14 H2O [cytoplasm] + KLMA 20638 translocate 3 [cytoplasm] => 14 H+ [cytoplasm] + 14 ADP [cytoplasm] + 14 phosphate [cytoplasm] + KLMA_20638 [endoplasmic reticulum] | several | - | - | -
KLMA_20638_Survaliancecplx formation of misfoled protein_Yos9p_Hrd1p_Hrd3p | 8 Ubiquitin for Transfer [cytoplasm] + KLMA_20638_misf_G5 [endoplasmic reticulum] => 8 Ubiquitin [cytoplasm] + KLMA 20638 misf G6 [cytoplasm] | several | - | - | -
KLMA 20638 mature LDSV Arf1p Sec3p Sec5p Sec6p Sec8p Sec10p Sec15p Exo70p Exo84p Sec4p Chc1p Clc1p | H2O [cytoplasm] + GTP [cytoplasm] + KLMA 20638 mature[Golgi] [Golgi] => H+ [cytoplasm] + phosphate [cytoplasm] + GDP [cytoplasm] + KLMA_20638_folding [cell envelope] | several | - | - | -
r_1321_18_fwd_complex_formation | KLMA_20638_folding [cell envelope] => r 1321 18 fwd complex [cytoplasm] | several | - | - | -
r_1321_18_rvs_complex_formation | KLMA_20638_folding [cell envelope] => r 1321 18 rvs complex [cytoplasm] | several | - | - | -
r_1323_18_fwd_complex_formation | KLMA_20638_folding [cell envelope] => r 1323 18 fwd complex [cytoplasm] | several | - | - | -
r_1323_18_rvs_complex_formation | KLMA_20638_folding [cell envelope] => r 1323 18 rvs complex [cytoplasm] | several | - | - | -
r_1324_18_fwd_complex_formation | KLMA_20638_folding [cell envelope] => r 1324 18 fwd complex [cytoplasm] | several | - | - | -
r_1324_18_rvs_complex_formation | KLMA_20638_folding [cell envelope] => r 1324 18 rvs complex [cytoplasm] | several | - | - | -
r_1326_11_fwd_complex_formation | KLMA_20638_folding [cell envelope] => r 1326 11 fwd complex [cytoplasm] | several | - | - | -
r_1326_11_rvs_complex_formation | KLMA_20638_folding [cell envelope] => r 1326 11 rvs complex [cytoplasm] | several | - | - | -
r_1331_18_fwd_complex_formation | KLMA_20638_folding [cell envelope] => r 1331 18 fwd complex [cytoplasm] | several | - | - | -
r_1331_18_rvs_complex_formation | KLMA_20638_folding [cell envelope] => r 1331 18 rvs complex [cytoplasm] | several | - | - | -
r_1334_18_fwd_complex_formation | KLMA_20638_folding [cell envelope] => r 1334 18 fwd complex [cytoplasm] | several | - | - | -
r_1334_18_rvs_complex_formation | KLMA_20638_folding [cell envelope] => r 1334 18 rvs complex [cytoplasm] | several | - | - | -
r_1335_18_fwd_complex_formation | KLMA_20638_folding [cell envelope] => r 1335 18 fwd complex [cytoplasm] | several | - | - | -
r_1335_18_rvs_complex_formation | KLMA_20638_folding [cell envelope] => r 1335 18 rvs complex [cytoplasm] | several | - | - | -
r_1336_18_fwd_complex_formation | KLMA_20638_folding [cell envelope] => r 1336 18 fwd complex [cytoplasm] | several | - | - | -
r_1336_18_rvs_complex_formation | KLMA_20638_folding [cell envelope] => r 1336 18 rvs complex [cytoplasm] | several | - | - | -
r_1337_18_fwd_complex_formation | KLMA_20638_folding [cell envelope] => r 1337 18 fwd complex [cytoplasm] | several | - | - | -
r_1337_18_rvs_complex_formation | KLMA_20638_folding [cell envelope] => r 1337 18 rvs complex [cytoplasm] | several | - | - | -
r_1338_18_fwd_complex_formation | KLMA_20638_folding [cell envelope] => r 1338 18 fwd complex [cytoplasm] | several | - | - | -
r_1338_18_rvs_complex_formation | KLMA_20638_folding [cell envelope] => r 1338 18 rvs complex [cytoplasm] | several | - | - | -
r_1339_18_fwd_complex_formation | KLMA_20638_folding [cell envelope] => r 1339 18 fwd complex [cytoplasm] | several | - | - | -
r_1339_18_rvs_complex_formation | KLMA_20638_folding [cell envelope] => r 1339 18 rvs complex [cytoplasm] | several | - | - | -
r_1343_18_fwd_complex_formation | KLMA_20638_folding [cell envelope] => r 1343 18 fwd complex [cytoplasm] | several | - | - | -
r_1343_18_rvs_complex_formation | KLMA_20638_folding [cell envelope] => r 1343 18 rvs complex [cytoplasm] | several | - | - | -
r_1344_18_fwd_complex_formation | KLMA_20638_folding [cell envelope] => r 1344 18 fwd complex [cytoplasm] | several | - | - | -
r_1344_18_rvs_complex_formation | KLMA_20638_folding [cell envelope] => r 1344 18 rvs complex [cytoplasm] | several | - | - | -
r_1350_18_fwd_complex_formation | KLMA_20638_folding [cell envelope] => r 1350 18 fwd complex [cytoplasm] | several | - | - | -
r_1350_18_rvs_complex_formation | KLMA_20638_folding [cell envelope] => r 1350 18 rvs complex [cytoplasm] | several | - | - | -
r_1355_18_fwd_complex_formation | KLMA_20638_folding [cell envelope] => r 1355 18 fwd complex [cytoplasm] | several | - | - | -
r_1355_18_rvs_complex_formation | KLMA_20638_folding [cell envelope] => r 1355 18 rvs complex [cytoplasm] | several | - | - | -
r_1380_16_fwd_complex_formation | KLMA_20638_folding [cell envelope] => r 1380 16 fwd complex [cytoplasm] | several | - | - | -
r_1380_16_rvs_complex_formation | KLMA_20638_folding [cell envelope] => r 1380 16 rvs complex [cytoplasm] | several | - | - | -
r_1381_16_fwd_complex_formation | KLMA_20638_folding [cell envelope] => r 1381 16 fwd complex [cytoplasm] | several | - | - | -
r_1381_16_rvs_complex_formation | KLMA_20638_folding [cell envelope] => r 1381 16 rvs complex [cytoplasm] | several | - | - | -
r_1382_19_fwd_complex_formation | KLMA_20638_folding [cell envelope] => r 1382 19 fwd complex [cytoplasm] | several | - | - | -
r_1382_19_rvs_complex_formation | KLMA_20638_folding [cell envelope] => r 1382 19 rvs complex [cytoplasm] | several | - | - | -
r_1390_18_fwd_complex_formation | KLMA_20638_folding [cell envelope] => r 1390 18 fwd complex [cytoplasm] | several | - | - | -
r_1390_18_rvs_complex_formation | KLMA_20638_folding [cell envelope] => r 1390 18 rvs complex [cytoplasm] | several | - | - | -
r_1392_12_fwd_complex_formation | KLMA_20638_folding [cell envelope] => r 1392 12 fwd complex [cytoplasm] | several | - | - | -
r_1392_12_rvs_complex_formation | KLMA_20638_folding [cell envelope] => r 1392 12 rvs complex [cytoplasm] | several | - | - | -
r_1395_11_fwd_complex_formation | KLMA_20638_folding [cell envelope] => r 1395 11 fwd complex [cytoplasm] | several | - | - | -
r_1395_11_rvs_complex_formation | KLMA_20638_folding [cell envelope] => r 1395 11 rvs complex [cytoplasm] | several | - | - | -
r_1398_18_fwd_complex_formation | KLMA_20638_folding [cell envelope] => r 1398 18 fwd complex [cytoplasm] | several | - | - | -
r_1398_18_rvs_complex_formation | KLMA_20638_folding [cell envelope] => r 1398 18 rvs complex [cytoplasm] | several | - | - | -
r_1562_18_fwd_complex_formation | KLMA_20638_folding [cell envelope] => r 1562 18 fwd complex [cytoplasm] | several | - | - | -
r_1562_18_rvs_complex_formation | KLMA_20638_folding [cell envelope] => r 1562 18 rvs complex [cytoplasm] | several | - | - | -
r_1568_18_fwd_complex_formation | KLMA_20638_folding [cell envelope] => r 1568 18 fwd complex [cytoplasm] | several | - | - | -
r_1568_18_rvs_complex_formation | KLMA_20638_folding [cell envelope] => r 1568 18 rvs complex [cytoplasm] | several | - | - | -
r_1569_18_fwd_complex_formation | KLMA_20638_folding [cell envelope] => r 1569 18 fwd complex [cytoplasm] | several | - | - | -
r_1569_18_rvs_complex_formation | KLMA_20638_folding [cell envelope] => r 1569 18 rvs complex [cytoplasm] | several | - | - | -
KLMA_20644 Signal peptidase | H2O [cytoplasm] + KLMA 20644 translocate 3 [cytoplasm] => KLMA_20644 [endoplasmic reticulum] + KLMA_20644_sp [endoplasmic reticulum] | several | - | - | -
KLMA_20644_ERNG_NG_OSTC_complex ER N-glycosylation | 8 Glucose(3)Mannose(9)GlucoseNAc(2)-PP-dolichol [endoplasmic reticulum] + KLMA_20644 [endoplasmic reticulum] => 8 dolichyl phosphate[endoplasmic reticulum] + KLMA_20644_G3M9 [endoplasmic reticulum] | several | - | - | -
KLMA_20644_export sp to cytosol | KLMA_20644_sp [endoplasmic reticulum] => KLMA 20644 sp [cytoplasm] | several | - | - | -
KLMA_20644_M9_Survaliancecplx formation of misfoled protein_Yos9p_Hrd1p_Hrd3p | 8 Ubiquitin for Transfer [cytoplasm] + KLMA_20644_M9_misf_G5 [endoplasmic reticulum] => 8 Ubiquitin [cytoplasm] + KLMA 20644 M9 misf G6 [cytoplasm] | several | - | - | -
KLMA 20644 M9 ERAD sec Dsk2p Rad23p Png1p Uba1p complex | KLMA 20644 M9 misf G6 [cytoplasm] => 16 N-acetyl-alpha-D-glucosamine 1-phosphate [cytoplasm] + 56 D-mannose [endoplasmic reticulum] + KLMA 20644 misfolding [cytoplasm] | several | - | - | -
KLMA 20644 M8 GNG G4 mature LDSV Arf1p Sec3p Sec5p Sec6p Sec8p Sec10p Sec15p Exo70p Exo84p Sec4p Chc1p Clc1p | H2O [cytoplasm] + GTP [cytoplasm] + KLMA 20644 M8 GNG G4 mature[Golgi] [Golgi] => H+ [cytoplasm] + phosphate [cytoplasm] + GDP [cytoplasm] + KLMA_20644_folding [cell envelope] | several | - | - | -
r_1222_1_complex_formation | KLMA_20644_folding [cell envelope] => r 1222 1 complex [cytoplasm] | several | - | - | -
r_1232_1_complex_formation | KLMA_20644_folding [cell envelope] => r 1232 1 complex [cytoplasm] | several | - | - | -
r_1234_1_complex_formation | KLMA_20644_folding [cell envelope] => r 1234 1 complex [cytoplasm] | several | - | - | -
r_1236_1_complex_formation | KLMA_20644_folding [cell envelope] => r 1236 1 complex [cytoplasm] | several | - | - | -
r_1240_1_complex_formation | KLMA_20644_folding [cell envelope] => r 1240 1 complex [cytoplasm] | several | - | - | -
r_1248_3_complex_formation | KLMA_20644_folding [cell envelope] => r 1248 3 complex [cytoplasm] | several | - | - | -
r_1260_3_complex_formation | KLMA_20644_folding [cell envelope] => r 1260 3 complex [cytoplasm] | several | - | - | -
r_1276_1_complex_formation | KLMA_20644_folding [cell envelope] => r 1276 1 complex [cytoplasm] | several | - | - | -
r_1277_1_complex_formation | KLMA_20644_folding [cell envelope] => r 1277 1 complex [cytoplasm] | several | - | - | -
r_1278_1_complex_formation | KLMA_20644_folding [cell envelope] => r 1278 1 complex [cytoplasm] | several | - | - | -
r_1288_1_complex_formation | KLMA_20644_folding [cell envelope] => r 1288 1 complex [cytoplasm] | several | - | - | -
r_1307_1_complex_formation | KLMA_20644_folding [cell envelope] => r 1307 1 complex [cytoplasm] | several | - | - | -
r_1308_1_complex_formation | KLMA_20644_folding [cell envelope] => r 1308 1 complex [cytoplasm] | several | - | - | -
KLMA_20657 Signal peptidase | H2O [cytoplasm] + KLMA 20657 translocate 3 [cytoplasm] => KLMA_20657 [endoplasmic reticulum] + KLMA_20657_sp [endoplasmic reticulum] | several | - | - | -
KLMA_20657_OG_EROG_Pmt2p_Pmt5p_Pmt1p_Pmt6p_Pmt4p_Pmt3p_complex ER O-glycosylation | dolichyl D-mannosyl phosphate [endoplasmic reticulum] + KLMA_20657 [endoplasmic reticulum] => dolichyl phosphate[endoplasmic reticulum] + KLMA_20657_OG_M1 [endoplasmic reticulum] | several | - | - | -
KLMA_20657_OG_M1_ERNG_NG_OSTC_complex ER N-glycosylation | Glucose(3)Mannose(9)GlucoseNAc(2)-PP-dolichol [endoplasmic reticulum] + KLMA_20657_OG_M1 [endoplasmic reticulum] => dolichyl phosphate[endoplasmic reticulum] + KLMA_20657_OG_M1_G3M9 [endoplasmic reticulum] | several | - | - | -
KLMA_20657_export sp to cytosol | KLMA_20657_sp [endoplasmic reticulum] => KLMA 20657 sp [cytoplasm] | several | - | - | -
KLMA 20657 OG M1 M9 ERADM sec Sbh1p Sss1p Ssh1p Cdc48p Ubx2p Ufd1p Npl4p complex | 8 Ubiquitin for Transfer [cytoplasm] + KLMA_20657_OG_M1_M9_misf_G5 [endoplasmic reticulum] => 8 Ubiquitin [cytoplasm] + KLMA 20657 OG M1 M9 misf G6 [cytoplasm] | several | - | - | -
KLMA 20657 OG M1 M9 ERAD sec Dsk2p Rad23p Png1p Uba1p complex | KLMA 20657 OG M1 M9 misf G6 [cytoplasm] => 2 N-acetyl-alpha-D-glucosamine 1-phosphate [cytoplasm] + 8 D-mannose [endoplasmic reticulum] + KLMA 20657 misfolding [cytoplasm] | several | - | - | -
KLMA 20657 OG M1 M8 GNG G4 GOG G2 mature GLER COPI formation Arf1p Gea1p Gea2p Rer1p Erd2p Cop1p Sec26p Sec27p Sec21p Ret2p Sec28p Ret3p | 2 H2O [cytoplasm] + 2 GTP [cytoplasm] + KLMA 20657 OG M1 M8 GNG G4 GOG G2 mature[Golgi] [Golgi] => 2 H+ [cytoplasm] + 2 phosphate [cytoplasm] + 2 GDP [cytoplasm] + KLMA 20657 OG M1 M8 GNG G4 GOG G2 mature COPI G1 [cytoplasm] | several | - | - | -
KLMA 20657 OG M1 M8 GNG G4 GOG G2 mature GLER COPI uncoating and fission Rer1p Ret2p Cop1p Sec27p Sec21p Bet1p | KLMA 20657 OG M1 M8 GNG G4 GOG G2 mature COPI G1 [cytoplasm] => KLMA_20657_mature [endoplasmic reticulum] | several | - | - | -
KLMA_20657_OG_M1_M8_GNG_G4_GOG_G2_mature_GLER3_final demand | KLMA_20657_mature [endoplasmic reticulum] => KLMA_20657_folding [endoplasmic reticulum membrane] | several | - | - | -
r_0908_1_fwd_complex_formation | KLMA_20657_folding [endoplasmic reticulum membrane] => r 0908 1 fwd complex [cytoplasm] | several | - | - | -
r_0908_1_rvs_complex_formation | KLMA_20657_folding [endoplasmic reticulum membrane] => r 0908 1 rvs complex [cytoplasm] | several | - | - | -
Importing KLMA_20673 into n | KLMA 20673 peptide [cytoplasm] => KLMA 20673 peptide [nucleus] | several | - | - | -
export KLMA_20673 subunit from n | KLMA 20673 subunit [nucleus] => KLMA 20673 subunit [cytoplasm] | several | - | - | -
Importing KLMA_20681 into vm | KLMA 20681 peptide [cytoplasm] => KLMA_20681_peptide [vacuolar membrane] | several | - | - | -
export KLMA_20681 subunit from vm | KLMA_20681_subunit [vacuolar membrane] => KLMA 20681 subunit [cytoplasm] | several | - | - | -
KLMA_20687 Signal peptidase | H2O [cytoplasm] + KLMA 20687 translocate 3 [cytoplasm] => KLMA_20687 [endoplasmic reticulum] + KLMA_20687_sp [endoplasmic reticulum] | several | - | - | -
KLMA_20687_OG_EROG_Pmt2p_Pmt5p_Pmt1p_Pmt6p_Pmt4p_Pmt3p_complex ER O-glycosylation | dolichyl D-mannosyl phosphate [endoplasmic reticulum] + KLMA_20687 [endoplasmic reticulum] => dolichyl phosphate[endoplasmic reticulum] + KLMA_20687_OG_M1 [endoplasmic reticulum] | several | - | - | -
KLMA_20687_OG_M1_ERNG_NG_OSTC_complex ER N-glycosylation | 2 Glucose(3)Mannose(9)GlucoseNAc(2)-PP-dolichol [endoplasmic reticulum] + KLMA_20687_OG_M1 [endoplasmic reticulum] => 2 dolichyl phosphate[endoplasmic reticulum] + KLMA_20687_OG_M1_G3M9 [endoplasmic reticulum] | several | - | - | -
KLMA_20687_export sp to cytosol | KLMA_20687_sp [endoplasmic reticulum] => KLMA 20687 sp [cytoplasm] | several | - | - | -
KLMA 20687 OG M1 M9 ERADM sec Sbh1p Sss1p Ssh1p Cdc48p Ubx2p Ufd1p Npl4p complex | 8 Ubiquitin for Transfer [cytoplasm] + KLMA_20687_OG_M1_M9_misf_G5 [endoplasmic reticulum] => 8 Ubiquitin [cytoplasm] + KLMA 20687 OG M1 M9 misf G6 [cytoplasm] | several | - | - | -
KLMA 20687 OG M1 M9 ERAD sec Dsk2p Rad23p Png1p Uba1p complex | KLMA 20687 OG M1 M9 misf G6 [cytoplasm] => 4 N-acetyl-alpha-D-glucosamine 1-phosphate [cytoplasm] + 15 D-mannose [endoplasmic reticulum] + KLMA 20687 misfolding [cytoplasm] | several | - | - | -
KLMA 20687 OG M1 M8 GNG G4 GOG G2 mature GLER COPI formation Arf1p Gea1p Gea2p Rer1p Erd2p Cop1p Sec26p Sec27p Sec21p Ret2p Sec28p Ret3p | 2 H2O [cytoplasm] + 2 GTP [cytoplasm] + KLMA 20687 OG M1 M8 GNG G4 GOG G2 mature[Golgi] [Golgi] => 2 H+ [cytoplasm] + 2 phosphate [cytoplasm] + 2 GDP [cytoplasm] + KLMA 20687 OG M1 M8 GNG G4 GOG G2 mature COPI G1 [cytoplasm] | several | - | - | -
KLMA 20687 OG M1 M8 GNG G4 GOG G2 mature GLER COPI uncoating and fission Rer1p Ret2p Cop1p Sec27p Sec21p Bet1p | KLMA 20687 OG M1 M8 GNG G4 GOG G2 mature COPI G1 [cytoplasm] => KLMA_20687_mature [endoplasmic reticulum] | several | - | - | -
KLMA_20687_OG_M1_M8_GNG_G4_GOG_G2_mature_GLER3_final demand | KLMA_20687_mature [endoplasmic reticulum] => KLMA_20687_folding [endoplasmic reticulum membrane] | several | - | - | -
r_0921_1_complex_formation | KLMA_20687_folding [endoplasmic reticulum membrane] => r 0921 1 complex [cytoplasm] | several | - | - | -
KLMA_20690_Post_translation_PSTB_sec_Get1_Get2_complex | KLMA 20690 translocate 2 [cytoplasm] => KLMA_20690 [endoplasmic reticulum] | several | - | - | -
KLMA_20690_GPI_G6_OG_M1_M9_Survaliancecplx formation of misfoled protein_Yos9p_Hrd1p_Hrd3p | 8 Ubiquitin for Transfer [cytoplasm] + KLMA_20690_GPI_G6_OG_M1_M9_misf_G5 [endoplasmic reticulum] => 8 Ubiquitin [cytoplasm] + KLMA 20690 GPI G6 OG M1 M9 misf G6 [cytoplasm] | several | - | - | -
KLMA 20690 GPI G6 OG M1 M9 ERAD sec Dsk2p Rad23p Png1p Uba1p complex | KLMA 20690 GPI G6 OG M1 M9 misf G6 [cytoplasm] => 14 N-acetyl-alpha-D-glucosamine 1-phosphate [cytoplasm] + 51 D-mannose [endoplasmic reticulum] + KLMA 20690 misfolding [cytoplasm] | several | - | - | -
KLMA 20690 GPI G6 OG M1 M8 GNG G4 GOG G2 mature LDSV Arf1p Sec3p Sec5p Sec6p Sec8p Sec10p Sec15p Exo70p Exo84p Sec4p Chc1p Clc1p | H2O [cytoplasm] + GTP [cytoplasm] + KLMA 20690 GPI G6 OG M1 M8 GNG G4 GOG G2 mature[Golgi] [Golgi] => H+ [cytoplasm] + phosphate [cytoplasm] + GDP [cytoplasm] + KLMA_20690_folding [cell envelope] | several | - | - | -
r_1353_3_complex_formation | KLMA_20690_folding [cell envelope] => r 1353 3 complex [cytoplasm] | several | - | - | -
KLMA_20691 Signal peptidase | H2O [cytoplasm] + KLMA 20691 translocate 3 [cytoplasm] => KLMA_20691 [endoplasmic reticulum] + KLMA_20691_sp [endoplasmic reticulum] | several | - | - | -
KLMA_20691_ERNG_NG_OSTC_complex ER N-glycosylation | 2 Glucose(3)Mannose(9)GlucoseNAc(2)-PP-dolichol [endoplasmic reticulum] + KLMA_20691 [endoplasmic reticulum] => 2 dolichyl phosphate[endoplasmic reticulum] + KLMA_20691_G3M9 [endoplasmic reticulum] | several | - | - | -
KLMA_20691_export sp to cytosol | KLMA_20691_sp [endoplasmic reticulum] => KLMA 20691 sp [cytoplasm] | several | - | - | -
KLMA 20691 M9 ERADM sec Sbh1p Sss1p Ssh1p Cdc48p Ubx2p Ufd1p Npl4p complex | 8 Ubiquitin for Transfer [cytoplasm] + KLMA_20691_M9_misf_G5 [endoplasmic reticulum] => 8 Ubiquitin [cytoplasm] + KLMA 20691 M9 misf G6 [cytoplasm] | several | - | - | -
KLMA 20691 M9 ERAD sec Dsk2p Rad23p Png1p Uba1p complex | KLMA 20691 M9 misf G6 [cytoplasm] => 4 N-acetyl-alpha-D-glucosamine 1-phosphate [cytoplasm] + 14 D-mannose [endoplasmic reticulum] + KLMA 20691 misfolding [cytoplasm] | several | - | - | -
KLMA 20691 M8 GNG G4 mature GLER COPI formation Arf1p Gea1p Gea2p Rer1p Erd2p Cop1p Sec26p Sec27p Sec21p Ret2p Sec28p Ret3p | 2 H2O [cytoplasm] + 2 GTP [cytoplasm] + KLMA 20691 M8 GNG G4 mature[Golgi] [Golgi] => 2 H+ [cytoplasm] + 2 phosphate [cytoplasm] + 2 GDP [cytoplasm] + KLMA 20691 M8 GNG G4 mature COPI G1 [cytoplasm] | several | - | - | -
KLMA 20691 M8 GNG G4 mature GLER COPI uncoating and fission Rer1p Ret2p Cop1p Sec27p Sec21p Bet1p | KLMA 20691 M8 GNG G4 mature COPI G1 [cytoplasm] => KLMA_20691_mature [endoplasmic reticulum] | several | - | - | -
KLMA_20722_Post_translation_PSTA_sec_BIP_NEFS_complex | 11 ATP [cytoplasm] + 11 H2O [cytoplasm] + KLMA 20722 translocate 3 [cytoplasm] => 11 H+ [cytoplasm] + 11 ADP [cytoplasm] + 11 phosphate [cytoplasm] + KLMA_20722 [endoplasmic reticulum] | several | - | - | -
KLMA_20722_ERADM_sec_Sbh1p_Sss1p_Ssh1p_Cdc48p_Ubx2p_Ufd1p_Npl4p_complex | 8 Ubiquitin for Transfer [cytoplasm] + KLMA_20722_misf_G5 [endoplasmic reticulum] => 8 Ubiquitin [cytoplasm] + KLMA 20722 misf G6 [cytoplasm] | several | - | - | -
KLMA 20722 mature GLER COPI formation Arf1p Gea1p Gea2p Rer1p Erd2p Cop1p Sec26p Sec27p Sec21p Ret2p Sec28p Ret3p | 2 H2O [cytoplasm] + 2 GTP [cytoplasm] + KLMA 20722 mature[Golgi] [Golgi] => 2 H+ [cytoplasm] + 2 phosphate [cytoplasm] + 2 GDP [cytoplasm] + KLMA 20722 mature COPI G1 [cytoplasm] | several | - | - | -
KLMA 20722 mature GLER COPI uncoating and fission Rer1p Ret2p Cop1p Sec27p Sec21p Bet1p | KLMA 20722 mature COPI G1 [cytoplasm] => KLMA_20722_mature [endoplasmic reticulum] | several | - | - | -
KLMA_20731 Signal peptidase | H2O [cytoplasm] + KLMA 20731 translocate 3 [cytoplasm] => KLMA_20731 [endoplasmic reticulum] + KLMA_20731_sp [endoplasmic reticulum] | several | - | - | -
KLMA_20731_OG_EROG_Pmt2p_Pmt5p_Pmt1p_Pmt6p_Pmt4p_Pmt3p_complex ER O-glycosylation | dolichyl D-mannosyl phosphate [endoplasmic reticulum] + KLMA_20731 [endoplasmic reticulum] => dolichyl phosphate[endoplasmic reticulum] + KLMA_20731_OG_M1 [endoplasmic reticulum] | several | - | - | -
KLMA_20731_export sp to cytosol | KLMA_20731_sp [endoplasmic reticulum] => KLMA 20731 sp [cytoplasm] | several | - | - | -
KLMA_20731_OG_M1_Survaliancecplx formation of misfoled protein_Yos9p_Hrd1p_Hrd3p | 8 Ubiquitin for Transfer [cytoplasm] + KLMA_20731_OG_M1_misf_G5 [endoplasmic reticulum] => 8 Ubiquitin [cytoplasm] + KLMA 20731 OG M1 misf G6 [cytoplasm] | several | - | - | -
KLMA 20731 OG M1 ERAD sec Dsk2p Rad23p Png1p Uba1p complex | KLMA 20731 OG M1 misf G6 [cytoplasm] => D-mannose [endoplasmic reticulum] + KLMA 20731 misfolding [cytoplasm] | several | - | - | -
KLMA 20731 OG M1 GOG G2 mature LDSV Arf1p Sec3p Sec5p Sec6p Sec8p Sec10p Sec15p Exo70p Exo84p Sec4p Chc1p Clc1p | H2O [cytoplasm] + GTP [cytoplasm] + KLMA 20731 OG M1 GOG G2 mature[Golgi] [Golgi] => H+ [cytoplasm] + phosphate [cytoplasm] + GDP [cytoplasm] + KLMA_20731_folding [cell envelope] | several | - | - | -
r_1223_17_complex_formation | KLMA_20731_folding [cell envelope] => r 1223 17 complex [cytoplasm] | several | - | - | -
r_1225_17_complex_formation | KLMA_20731_folding [cell envelope] => r 1225 17 complex [cytoplasm] | several | - | - | -
r_1227_16_complex_formation | KLMA_20731_folding [cell envelope] => r 1227 16 complex [cytoplasm] | several | - | - | -
r_1229_16_complex_formation | KLMA_20731_folding [cell envelope] => r 1229 16 complex [cytoplasm] | several | - | - | -
r_1231_16_complex_formation | KLMA_20731_folding [cell envelope] => r 1231 16 complex [cytoplasm] | several | - | - | -
r_1280_16_complex_formation | KLMA_20731_folding [cell envelope] => r 1280 16 complex [cytoplasm] | several | - | - | -
r_1287_16_complex_formation | KLMA_20731_folding [cell envelope] => r 1287 16 complex [cytoplasm] | several | - | - | -
r_1290_16_complex_formation | KLMA_20731_folding [cell envelope] => r 1290 16 complex [cytoplasm] | several | - | - | -
r_1300_15_complex_formation | KLMA_20731_folding [cell envelope] => r 1300 15 complex [cytoplasm] | several | - | - | -
r_1302_16_complex_formation | KLMA_20731_folding [cell envelope] => r 1302 16 complex [cytoplasm] | several | - | - | -
KLMA_20751_Post_translation_PSTA_sec_BIP_NEFS_complex | 13 ATP [cytoplasm] + 13 H2O [cytoplasm] + KLMA 20751 translocate 3 [cytoplasm] => 13 H+ [cytoplasm] + 13 ADP [cytoplasm] + 13 phosphate [cytoplasm] + KLMA_20751 [endoplasmic reticulum] | several | - | - | -
KLMA_20751_ERNG_NG_OSTC_complex ER N-glycosylation | 6 Glucose(3)Mannose(9)GlucoseNAc(2)-PP-dolichol [endoplasmic reticulum] + KLMA_20751 [endoplasmic reticulum] => 6 dolichyl phosphate[endoplasmic reticulum] + KLMA_20751_G3M9 [endoplasmic reticulum] | several | - | - | -
KLMA_20751_M9_Survaliancecplx formation of misfoled protein_Yos9p_Hrd1p_Hrd3p | 8 Ubiquitin for Transfer [cytoplasm] + KLMA_20751_M9_misf_G5 [endoplasmic reticulum] => 8 Ubiquitin [cytoplasm] + KLMA 20751 M9 misf G6 [cytoplasm] | several | - | - | -
KLMA 20751 M9 ERAD sec Dsk2p Rad23p Png1p Uba1p complex | KLMA 20751 M9 misf G6 [cytoplasm] => 12 N-acetyl-alpha-D-glucosamine 1-phosphate [cytoplasm] + 42 D-mannose [endoplasmic reticulum] + KLMA 20751 misfolding [cytoplasm] | several | - | - | -
KLMA 20751 M8 GNG G4 mature transportFromGolgiToOthercompartment | KLMA 20751 M8 GNG G4 mature[Golgi] [Golgi] => KLMA_20751_folding [mitochondrial membrane] | several | - | - | -
r_0373_1_complex_formation | KLMA_20751_folding [mitochondrial membrane] => r 0373 1 complex [cytoplasm] | several | - | - | -
r_0374_1_complex_formation | KLMA_20751_folding [mitochondrial membrane] => r 0374 1 complex [cytoplasm] | several | - | - | -
KLMA_20766 Signal peptidase | H2O [cytoplasm] + KLMA 20766 translocate 3 [cytoplasm] => KLMA_20766 [endoplasmic reticulum] + KLMA_20766_sp [endoplasmic reticulum] | several | - | - | -
KLMA_20766_ERNG_NG_OSTC_complex ER N-glycosylation | 3 Glucose(3)Mannose(9)GlucoseNAc(2)-PP-dolichol [endoplasmic reticulum] + KLMA_20766 [endoplasmic reticulum] => 3 dolichyl phosphate[endoplasmic reticulum] + KLMA_20766_G3M9 [endoplasmic reticulum] | several | - | - | -
KLMA_20766_export sp to cytosol | KLMA_20766_sp [endoplasmic reticulum] => KLMA 20766 sp [cytoplasm] | several | - | - | -
KLMA_20766_M9_Survaliancecplx formation of misfoled protein_Yos9p_Hrd1p_Hrd3p | 8 Ubiquitin for Transfer [cytoplasm] + KLMA_20766_M9_misf_G5 [endoplasmic reticulum] => 8 Ubiquitin [cytoplasm] + KLMA 20766 M9 misf G6 [cytoplasm] | several | - | - | -
KLMA 20766 M9 ERAD sec Dsk2p Rad23p Png1p Uba1p complex | KLMA 20766 M9 misf G6 [cytoplasm] => 6 N-acetyl-alpha-D-glucosamine 1-phosphate [cytoplasm] + 21 D-mannose [endoplasmic reticulum] + KLMA 20766 misfolding [cytoplasm] | several | - | - | -
KLMA 20766 M8 GNG G4 mature LDSV Arf1p Sec3p Sec5p Sec6p Sec8p Sec10p Sec15p Exo70p Exo84p Sec4p Chc1p Clc1p | H2O [cytoplasm] + GTP [cytoplasm] + KLMA 20766 M8 GNG G4 mature[Golgi] [Golgi] => H+ [cytoplasm] + phosphate [cytoplasm] + GDP [cytoplasm] + KLMA_20766_folding [cell envelope] | several | - | - | -
r_1352_1_fwd_complex_formation | KLMA_20766_folding [cell envelope] => r 1352 1 fwd complex [cytoplasm] | several | - | - | -
r_1352_1_rvs_complex_formation | KLMA_20766_folding [cell envelope] => r 1352 1 rvs complex [cytoplasm] | several | - | - | -
r_1563_6_fwd_complex_formation | KLMA_20766_folding [cell envelope] => r 1563 6 fwd complex [cytoplasm] | several | - | - | -
r_1563_6_rvs_complex_formation | KLMA_20766_folding [cell envelope] => r 1563 6 rvs complex [cytoplasm] | several | - | - | -
Importing KLMA_20774 into p | KLMA 20774 peptide [cytoplasm] => KLMA 20774 peptide [peroxisome] | several | - | - | -
export KLMA_20774 subunit from p | KLMA 20774 subunit [peroxisome] => KLMA 20774 subunit [cytoplasm] | several | - | - | -
KLMA_20779 Signal peptidase | H2O [cytoplasm] + KLMA 20779 translocate 3 [cytoplasm] => KLMA_20779 [endoplasmic reticulum] + KLMA_20779_sp [endoplasmic reticulum] | several | - | - | -
KLMA_20779_OG_EROG_Pmt2p_Pmt5p_Pmt1p_Pmt6p_Pmt4p_Pmt3p_complex ER O-glycosylation | 2 dolichyl D-mannosyl phosphate [endoplasmic reticulum] + KLMA_20779 [endoplasmic reticulum] => 2 dolichyl phosphate[endoplasmic reticulum] + KLMA_20779_OG_M1 [endoplasmic reticulum] | several | - | - | -

Subsystem: Transport